One subsystem of Lactobacillus paracasei strain B3 (Tjmoutinho/Lactobacillus), a genome-scale metabolic model of Lacticaseibacillus paracasei: 4 reactions and 2 genes.
The model file names no subsystems; reactions are grouped by the subsystem or pathway that their identifiers have in BiGG, VMH, KEGG or MetaCyc, so a group may be only a fragment of its pathway.

reaction | equation | compartment | EC | gene rule | PMID
5,6,7,8-tetrahydrobiopterin:NAD+ oxidoreductase | NADH + H+ + Dihydrobiopterin <=> NAD + Tetrahydrobiopterin | cytosol | 1.5.1.34, 1.6.99.7 | 1597_._134_._peg_._3176 | -
5,6,7,8-tetrahydrobiopterin:NADP+ oxidoreductase | NADPH + H+ + Dihydrobiopterin <=> NADP + Tetrahydrobiopterin | cytosol | 1.5.1.34 | 1597_._134_._peg_._3176 | -
7,8-dihydropteroate:L-glutamate ligase (ADP-forming) | ATP + L-Glutamate + Dihydropteroate => ADP + Phosphate + H+ + Dihydrofolate | cytosol | 6.3.2.12, 6.3.2.17 | 1597_._134_._peg_._1812 and 1597_._134_._peg_._1812 | -
Tetrahydrofolate:L-glutamate gamma-ligase (ADP-forming) | ATP + L-Glutamate + Tetrahydrofolate => ADP + Phosphate + H+ + THF-L-glutamate | cytosol | 6.3.2.17 | 1597_._134_._peg_._1812 and 1597_._134_._peg_._1812 | -

Subsystem: Folate biosynthesis